One subsystem of AGORA2 Acinetobacter baumannii AYE, a genome-scale metabolic model of Acinetobacter baumannii AYE, version 2.01: 4 reactions and 8 genes.

reaction | equation | compartment | EC | gene rule | PMID
Malonate decarboxylase | Malonate + H+ → Acetate + CO2 | cytosol | 4.1.1.89 | ABAYE_RS11310 and unknown genes and ABAYE_RS11325 and unknown gene and ABAYE_RS11315 and ABAYE_RS11305 | -
NADPH protein-disulfide oxidoreductase | NADP+ + Protein dithiol ⇌ H+ + NADPH + Protein disulfide | cytosol | - | ABAYE_RS01225 | -
Tricarballylate oxidase | Ubiquinone-8 + Tricarballylate → cis-Aconitate + Ubiquinol-8 | cytosol | - | ABAYE_RS15410 and ABAYE_RS15405 | -
Peptide-methionine thioredoxin-disulfide S-oxidoreductase | H2O + Peptide-L-methionine + Oxidized thioredoxin ⇌ Peptide-L-methionine (R)-S-oxide + Reduced thioredoxin | cytosol | - | ABAYE_RS11100 | -

Genes: ABAYE_RS11310, ABAYE_RS11325, ABAYE_RS11315, ABAYE_RS11305, ABAYE_RS01225, ABAYE_RS15410, ABAYE_RS15405, ABAYE_RS11100

Subsystem: Others